Membrane Lipid Metabolism in Leuconostoc carnosum JB16
Subsystem of EMBL GEMs Leuconostoc carnosum JB16, a genome-scale metabolic model of Leuconostoc carnosum JB16. It holds 7 reactions and 5 genes.
The model file names no subsystems; reactions are grouped by the subsystem or pathway that their identifiers have in BiGG, VMH, KEGG or MetaCyc, so a group may be only a fragment of its pathway.

1. Acetyl-CoA C-acetyltransferase (ACACT1r), EC 2.3.1.9
   2 Acetyl-CoA <-> Acetoacetyl-CoA + CoA  (cytosol)

2. Acetyl-CoA carboxylase (ACCOAC), EC 6.4.1.2
   Acetyl-CoA + ATP + Bicarbonate -> ADP + H+ + Malonyl-CoA + Phosphate  (cytosol)

3. Malonyl-CoA-ACP transacylase (MCOATA), EC 2.3.1.86
   Acyl carrier protein + Malonyl-CoA <-> CoA + Malonyl-[acyl-carrier protein]  (cytosol)
   Genes: WP_014974813.1 and Q5R05_RS07680 [WP_014974815_1]

4. Beta-ketoacyl-ACP synthase (KAS14), EC 2.3.1.86
   Acetyl-ACP + H+ + Malonyl-[acyl-carrier protein] -> Acyl carrier protein + Acetoacetyl-ACP + CO2  (cytosol)
   Genes: fabF [WP_014974811_1] or WP_014974816.1 or WP_014974893.1

5. Acetyl-CoA ACP transacylase (ACOATA), EC 2.3.1.86
   Acyl carrier protein + Acetyl-CoA <-> Acetyl-ACP + CoA  (cytosol)
   Genes: WP_014974816.1 or WP_014974893.1 or (Q5R05_RS07680 [WP_014974815_1] and WP_014974816.1)

6. Beta-ketoacyl-ACP synthase (2) (KAS15), EC 2.3.1.180
   Acetyl-CoA + H+ + Malonyl-[acyl-carrier protein] -> Acetoacetyl-ACP + CO2 + CoA  (cytosol)
   Genes: WP_014974816.1 or WP_014974893.1

7. Malonyl-ACP decarboxylase (MACPD), EC 4.1.1.87
   H+ + Malonyl-[acyl-carrier protein] -> Acetyl-ACP + CO2  (cytosol)
   Genes: WP_014974816.1 or WP_014974893.1